AGORA2 Helicobacter pylori GAM121Aii: Glycolysis/gluconeogenesis
Organism: Helicobacter pylori GAM121Aii
23 reactions and 22 genes.
Reactions are grouped by the subsystem they have in other AGORA2 strains.

reaction | equation | compartment | EC | gene rule | PMID
alcohol dehydrogenase (ethanol) | Ethanol + NAD+ ⇌ Acetaldehyde + H+ + NADH | cytoplasm | 1.1.1.1, 1.1.1.71 | HMPREF1402_RS02985 or HMPREF1402_RS08375 or HMPREF1402_RS02985 or HMPREF1402_RS08375 | -
Aldehyde Dehydrogenase (Acetaldehyde, NAD) | Acetaldehyde + H2O + NAD+ → Acetate + 2 H+ + NADH | cytoplasm | 1.2.1.3, 1.2.1.5 | WP_001939423.1 | -
Acetyl Coenzyme A Synthetase | Acetate + ATP + CoA → Acetyl-CoA + AMP + Diphosphate | cytoplasm | 6.2.1.1 | WP_001939222.1 or HMPREF1402_RS04445 | -
pyruvate dehydrogenase (dihydrolipoamide) reversible | S-Acetyldihydrolipoamide + CoA ⇌ Acetyl-CoA + dihydrolipoamide | cytoplasm | 2.3.1.12 | - | -
pyruvate dehydrogenase (dihydrolipoamide dehydrogenase) | dihydrolipoamide + NAD+ → H+ + lipoamide + NADH | cytoplasm | 1.8.1.4 | - | -
pyruvate dehydrogenase (lipoamide) | H+ + lipoamide + Pyruvate → S-Acetyldihydrolipoamide + CO2 | cytoplasm | 1.2.4.1 | - | -
Enolase | D-Glycerate 2-phosphate ⇌ H2O + Phosphoenolpyruvate | cytoplasm | 4.2.1.11 | 1159030.3.1069_3.peg | -
Fructose-Bisphosphate Aldolase | D-Fructose 1,6-bisphosphate ⇌ Dihydroxyacetone phosphate + Glyceraldehyde 3-phosphate | cytoplasm | 4.1.2.13 | 1159030.3.1047_5.peg | -
Triose-Phosphate Isomerase | Dihydroxyacetone phosphate ⇌ Glyceraldehyde 3-phosphate | cytoplasm | 5.3.1.1 | 1159030.3.1028_45.peg | -
Glyceraldehyde-3-Phosphate Dehydrogenase | Glyceraldehyde 3-phosphate + NAD+ + phosphate ⇌ 3-Phospho-D-glyceroyl phosphate + H+ + NADH | cytoplasm | 1.2.1.12, 1.2.1.59 | 1159030.3.1327_11.peg or 1159030.3.614_11.peg | -
Diphosphoglyceromutase | 3-Phospho-D-glyceroyl phosphate ⇌ 2,3-bisphosphonato-D-glycerate(5-) + H+ | cytoplasm | 5.4.2.4 | HMPREF1402_RS03490 | -
Phosphoglycerate Kinase | 3-Phospho-D-glycerate + ATP ⇌ 3-Phospho-D-glyceroyl phosphate + ADP | cytoplasm | 2.7.2.3 | 1159030.3.615_30.peg | -
Fructose-Bisphosphatase | D-Fructose 1,6-bisphosphate + H2O → D-Fructose 6-phosphate + phosphate | cytoplasm | 3.1.3.11 | 1159030.3.591_8.peg | -
beta-D-Glucose 6-phosphate ketol-isomerase | beta-D-glucose 6-phosphate ⇌ D-Fructose 6-phosphate | cytoplasm | 5.3.1.9 | HMPREF1402_RS04070 or WP_000957620.1 | -
Glucose-6-Phosphate Isomerase | D-Glucose 6-phosphate ⇌ D-Fructose 6-phosphate | cytoplasm | 5.3.1.9 | 1159030.3.199_27.peg | -
Hexokinase (D-Glucose:ATP) | ATP + D-glucose → ADP + D-Glucose 6-phosphate + H+ | cytoplasm | 2.7.1.1, 2.7.1.2 | HMPREF1402_RS08370 or WP_001126897.1 | -
alpha-D-Glucose 6-phosphate ketol-isomerase | D-Glucose 6-phosphate ⇌ beta-D-glucose 6-phosphate | cytoplasm | 5.3.1.9 | HMPREF1402_RS04070 or WP_000957620.1 | -
Phosphoglucomutase | D-Glucose 1-phosphate ⇌ D-Glucose 6-phosphate | cytoplasm | 5.4.2.2, 5.4.2.5, 5.4.2.8 | HMPREF1402_RS03490 | -
ATPD-glucose 6-phosphotransferase | ATP + beta D-glucose → ADP + beta-D-glucose 6-phosphate + H+ | cytoplasm | 2.7.1.1 | HMPREF1402_RS08370 or WP_001126897.1 | -
Phosphofructokinase | ATP + D-Tagatose 6-phosphate → ADP + H+ + D-Tagatose 1,6-biphosphate | cytoplasm | 2.7.1.11 | WP_000150084.1 | -
Phosphoglycerate Mutase | D-Glycerate 2-phosphate ⇌ 3-Phospho-D-glycerate | cytoplasm | 5.4.2.1, 5.4.2.11, 5.4.2.12 | 1159030.3.50_34.peg | -
phosphoenolpyruvate synthase | ATP + H2O + Pyruvate → AMP + 2 H+ + Phosphoenolpyruvate + phosphate | cytoplasm | 2.7.9.2 | WP_001269164.1 or HMPREF1402_RS05815 | -
D-Glyceraldehyde:NAD+ Oxidoreductase Ec:1.2.1.3 | D-Glyceraldehyde + H2O + NAD+ ⇌ D-glycerate + 2 H+ + NADH | cytoplasm | 1.2.1.3 | WP_001939423.1 | -

Genes: WP_001939222.1, HMPREF1402_RS04445, HMPREF1402_RS02985, HMPREF1402_RS08375, WP_001939423.1, HMPREF1402_RS03490, 1159030.3.1069_3.peg, 1159030.3.1047_5.peg, 1159030.3.591_8.peg, HMPREF1402_RS04070, WP_000957620.1, 1159030.3.1327_11.peg, 1159030.3.614_11.peg, HMPREF1402_RS08370, WP_001126897.1, WP_000150084.1, 1159030.3.199_27.peg, 1159030.3.615_30.peg, 1159030.3.50_34.peg, WP_001269164.1, HMPREF1402_RS05815, 1159030.3.1028_45.peg